# Cardiolipin Biosynthesis CL(i-15:0/i-15:0/i-22:0/a-25:0) (PW539877)

Organism: Mus musculus
Category: Metabolic
Propagated by homology from PW453102

## Reactions among these elements
1. Dihydroxyacetone phosphate + NADH => Glycerol 3-phosphate + NAD; catalyst: Glycerol-3-phosphate dehydrogenase [NAD(+)], cytoplasmic (Gpd1)
2. Isopentadecanoyl-CoA + Glycerol 3-phosphate => Coenzyme A + LysoPA(i-15:0/0:0); catalyst: Glycerol-3-phosphate acyltransferase

## Proteins
Glycerol-3-phosphate dehydrogenase [NAD(+)], cytoplasmic (Gpd1, P13707); Glycerol-3-phosphate dehydrogenase [NAD(+)], cytoplasmic (Gpd1, Q5DTS5); 1-Acyl-sn-glycerol-3-phosphate acyltransferase epsilon (Agpat5, Q9D1E8); 1-acyl-sn-glycerol-3-phosphate acyltransferase epsilon (Agpat5, Q8CGN6); Phosphatidate cytidylyltransferase 2 (Cds2, Q99L43); Phosphatidate cytidylyltransferase 2 (Cds2, Q6NSU1); CDP-diacylglycerol--glycerol-3-phosphate 3-phosphatidyltransferase, mitochondrial (Pgs1, Q8BHF7); CDP-diacylglycerol--glycerol-3-phosphate 3-phosphatidyltransferase, mitochondrial (Pgs1, Q8R4R7); Phosphatidylglycerophosphatase and protein-tyrosine phosphatase 1 (Ptpmt1, Q66GT5); Phosphatidylglycerophosphatase and protein-tyrosine phosphatase 1 (Ptpmt1, Q9D622); Glycerol-3-phosphate acyltransferase; Cardiolipin synthase

## Genes in the diagram
Gpam, Crls1

## Metabolites
CDP-DG(i-15:0/i-15:0); CDP-DG(i-22:0/a-25:0); Coenzyme A; Cytidine monophosphate; Cytidine triphosphate; Dihydroxyacetone phosphate; Glycerol 3-phosphate; Hydrogen Ion; Isopentadecanoyl-CoA; LysoPA(i-15:0/0:0); NAD; NADH; PA(i-15:0/i-15:0); PG(16:0/16:0); Phosphate; Pyrophosphate; Water

## Description
Cardiolipin (CL) is an important component of the inner mitochondrial membrane where it constitutes about 20% of the total lipid composition. It is essential for the optimal function of numerous enzymes that are involved in mitochondrial energy metabolism (Wikipedia). Cardiolipin biosynthesis occurs mainly in the mitochondria, but there also exists an alternative synthesis route for CDP-diacylglycerol that takes place in the endoplasmic reticulum. This second route may supplement this pathway. All membrane-localized enzymes are coloured dark green in the image. First, dihydroxyacetone phosphate (or glycerone phosphate) from glycolysis is used by the cytosolic enzyme glycerol-3-phosphate dehydrogenase [NAD(+)] to synthesize sn-glycerol 3-phosphate. Second, the mitochondrial outer membrane enzyme glycerol-3-phosphate acyltransferase esterifies an acyl-group to the sn-1 position of sn-glycerol 3-phosphate to form 1-acyl-sn-glycerol 3-phosphate (lysophosphatidic acid or LPA). Third, the enzyme 1-acyl-sn-glycerol-3-phosphate acyltransferase converts LPA into phosphatidic acid (PA or 1,2-diacyl-sn-glycerol 3-phosphate) by esterifying an acyl-group to the sn-2 position of the glycerol backbone. PA is then transferred to the inner mitochondrial membrane to continue cardiolipin synthesis. Fourth, magnesium-dependent phosphatidate cytidylyltransferase catalyzes the conversion of PA into CDP-diacylglycerol. Fifth, CDP-diacylglycerol--glycerol-3-phosphate 3-phosphatidyltransferase synthesizes phosphatidylglycerophosphate (PGP). Sixth, phosphatidylglycerophosphatase and protein-tyrosine phosphatase dephosphorylates PGP to form phosphatidylglycerol (PG). Last, cardiolipin synthase catalyzes the synthesis of cardiolipin by transferring a phosphatidyl group from a second CDP-diacylglycerol to PG. It requires a divalent metal cation cofactor.